One subsystem of ecModel (SysBioChalmers/EnzymeConstrained_humanModels), a genome-scale metabolic model of Homo sapiens: 6 reactions.
The model file names no subsystems; reactions are grouped by the subsystem or pathway that their identifiers have in BiGG, VMH, KEGG or MetaCyc, so a group may be only a fragment of its pathway.

1. Metabolism (Formation/Degradation) of AspAsnGlu
   2 H2O + Aspartyl-Asparaginyl-Glutamate => asparagine + aspartate + glutamate  (cytosol)

2. Metabolism (Formation/Degradation) of AspAsnGlu (reversible)
   asparagine + aspartate + glutamate => 2 H2O + Aspartyl-Asparaginyl-Glutamate  (cytosol)

3. Metabolism (Formation/Degradation) of TrpGlyAsp (reversible)
   aspartate + glycine + tryptophan => 2 H2O + Tryptophanyl-Glycyl-Aspartate  (cytosol)

4. Metabolism (Formation/Degradation) of TrpGlyAsp
   2 H2O + Tryptophanyl-Glycyl-Aspartate => aspartate + glycine + tryptophan  (cytosol)

5. Metabolism (Formation/Degradation) of SerLysHis
   2 H2O + Seryl-Lysyl-Histidine => histidine + lysine + serine  (cytosol)

6. Metabolism (Formation/Degradation) of SerLysHis (reversible)
   histidine + lysine + serine => 2 H2O + Seryl-Lysyl-Histidine  (cytosol)

Subsystem: Peptide metabolism